Coenzyme A Biosynthesis; Branched Chain Amino Acid Biosynthesis in an organism or community that the file does not name
Subsystem of 2016_06_29_EIs (marichards/methanococcus), a genome-scale metabolic model of an organism or community that the file does not name. It holds 5 reactions and 2 genes.

reaction | equation | compartment | EC | gene rule | PMID
(R)-2,3-Dihydroxy-3-methylpentanoate:NADP+ oxidoreductase | NADP + 2,3-Dihydroxy-3-methylvalerate ⇌ H+ + NADPH + (R)-3-Hydroxy-3-methyl-2-oxopentanoate | cytosol | 1.1.1.86 | MMP0654 | -
(S)-2-Aceto-2-hydroxybutanoate:NADP+ oxidoreductase (isomerizing) | 2-Aceto-2-hydroxybutanoate ⇌ (R)-3-Hydroxy-3-methyl-2-oxopentanoate | cytosol | 1.1.1.86, 5.4.99.3 | MMP0654 | -
2,3-Dihydroxy-3-methylbutanoate:NADP+ oxidoreductase (isomerizing) | H+ + NADPH + ALCTT ⇌ NADP + 2,3-Dihydroxy-isovalerate | cytosol | 1.1.1.86 | MMP0654 | -
(R)-2,3-Dihydroxy-3-methylbutanoate:NADP+ oxidoreductase | NADP + 2,3-Dihydroxy-isovalerate ⇌ H+ + NADPH + 2-Oxo-3-hydroxyisovalerate | cytosol | 1.1.1.86 | MMP0654 | -
(R)-Pantoate:NADP+ 2-oxidoreductase | NADP + Pantoate ⇌ H+ + NADPH + 2-Dehydropantoate | cytosol | 1.1.1.169 | MMP0672 or MMP0654 | -

Genes: MMP0654, MMP0672